# Cardiolipin Biosynthesis CL(18:1(9Z)/20:5(5Z,8Z,11Z,14Z,17Z)/20:5(5Z,8Z,11Z,14Z,17Z)/18:4(6Z,9Z,12Z,15Z)) (PW298925)

Organism: Mus musculus
Category: Metabolic
Propagated by homology from PW217554

## Description
Cardiolipin (CL) is an important component of the inner mitochondrial membrane where it constitutes about 20% of the total lipid composition. It is essential for the optimal function of numerous enzymes that are involved in mitochondrial energy metabolism (Wikipedia). Cardiolipin biosynthesis occurs mainly in the mitochondria, but there also exists an alternative synthesis route for CDP-diacylglycerol that takes place in the endoplasmic reticulum. This second route may supplement this pathway. All membrane-localized enzymes are coloured dark green in the image. First, dihydroxyacetone phosphate (or glycerone phosphate) from glycolysis is used by the cytosolic enzyme glycerol-3-phosphate dehydrogenase [NAD(+)] to synthesize sn-glycerol 3-phosphate. Second, the mitochondrial outer membrane enzyme glycerol-3-phosphate acyltransferase esterifies an acyl-group to the sn-1 position of sn-glycerol 3-phosphate to form 1-acyl-sn-glycerol 3-phosphate (lysophosphatidic acid or LPA). Third, the enzyme 1-acyl-sn-glycerol-3-phosphate acyltransferase converts LPA into phosphatidic acid (PA or 1,2-diacyl-sn-glycerol 3-phosphate) by esterifying an acyl-group to the sn-2 position of the glycerol backbone. PA is then transferred to the inner mitochondrial membrane to continue cardiolipin synthesis. Fourth, magnesium-dependent phosphatidate cytidylyltransferase catalyzes the conversion of PA into CDP-diacylglycerol. Fifth, CDP-diacylglycerol--glycerol-3-phosphate 3-phosphatidyltransferase synthesizes phosphatidylglycerophosphate (PGP). Sixth, phosphatidylglycerophosphatase and protein-tyrosine phosphatase dephosphorylates PGP to form phosphatidylglycerol (PG). Last, cardiolipin synthase catalyzes the synthesis of cardiolipin by transferring a phosphatidyl group from a second CDP-diacylglycerol to PG. It requires a divalent metal cation cofactor.

## Reactions among these elements
1. Dihydroxyacetone phosphate + NADH => Glycerol 3-phosphate + NAD; catalysed by Glycerol-3-phosphate dehydrogenase [NAD(+)], cytoplasmic (Gpd1)
2. CDP-DG(18:1(9Z)/20:5(5Z,8Z,11Z,14Z,17Z)) + Glycerol 3-phosphate => PGP(18:1(9Z)/20:5(5Z,8Z,11Z,14Z,17Z)) + Cytidine monophosphate; catalysed by CDP-diacylglycerol--glycerol-3-phosphate 3-phosphatidyltransferase, mitochondrial
3. Oleoyl-CoA + Glycerol 3-phosphate => Coenzyme A + LysoPA(18:1(9Z)/0:0); catalysed by Glycerol-3-phosphate acyltransferase (Gpam), glycerol-3-phosphate acyltransferase
4. LysoPA(18:1(9Z)/0:0) + Eicosapentaenoyl-CoA => Coenzyme A + PA(18:1(9Z)/20:5(5Z,8Z,11Z,14Z,17Z)); catalysed by 1-Acyl-sn-glycerol-3-phosphate acyltransferase epsilon

## Proteins
Glycerol-3-phosphate dehydrogenase [NAD(+)], cytoplasmic (Gpd1, P13707); Glycerol-3-phosphate dehydrogenase [NAD(+)], cytoplasmic (Gpd1, Q5DTS5); 1-Acyl-sn-glycerol-3-phosphate acyltransferase epsilon (Agpat5, Q9D1E8); 1-acyl-sn-glycerol-3-phosphate acyltransferase epsilon (Agpat5, Q8CGN6); Phosphatidate cytidylyltransferase 2 (Cds2, Q99L43); Phosphatidate cytidylyltransferase 2 (Cds2, Q6NSU1); CDP-diacylglycerol--glycerol-3-phosphate 3-phosphatidyltransferase, mitochondrial (Pgs1, Q8BHF7); CDP-diacylglycerol--glycerol-3-phosphate 3-phosphatidyltransferase, mitochondrial (Pgs1, Q8R4R7); Phosphatidylglycerophosphatase and protein-tyrosine phosphatase 1 (Ptpmt1, Q66GT5); Phosphatidylglycerophosphatase and protein-tyrosine phosphatase 1 (Ptpmt1, Q9D622); Glycerol-3-phosphate acyltransferase; Cardiolipin synthase

## Genes in the diagram
Gpam, Crls1

## Metabolites
CDP-DG(18:1(9Z)/20:5(5Z,8Z,11Z,14Z,17Z)); Coenzyme A; Cytidine monophosphate; Cytidine triphosphate; Dihydroxyacetone phosphate; Eicosapentaenoyl-CoA; Glycerol 3-phosphate; Hydrogen Ion; LysoPA(18:1(9Z)/0:0); NAD; NADH; Oleoyl-CoA; PA(18:1(9Z)/20:5(5Z,8Z,11Z,14Z,17Z)); PG(16:0/16:0); PGP(18:1(9Z)/20:5(5Z,8Z,11Z,14Z,17Z)); Phosphate; Pyrophosphate; Water